One subsystem of SRR9206179.asm1 (Gibbons-Lab/2021_microbiome_course_data), a genome-scale metabolic model of an organism or community that the file does not name: 4 reactions and 2 genes.
The model file names no subsystems; reactions are grouped by the subsystem or pathway that their identifiers have in BiGG, VMH, KEGG or MetaCyc, so a group may be only a fragment of its pathway.

- H2O + Xylan (4 backbone units, 1 glcur side chain) <-> D-Glucuronate + Xylotetraose in the cytosol. Alpha-glucuronidase, de-branching xylan, no gene assigned.
- 3 H2O + Xylotetraose <-> 4 D-Xylose in the cytosol. Exo-xylosidase, encoded by k141_103_111 or k141_86_170.
- 2 H2O + Xylotriose <-> 3 D-Xylose in the cytosol. Exo-xylosidase, encoded by k141_103_111 or k141_86_170.
- H2O + Xylobiose <-> 2 D-Xylose in the cytosol. Exo-xylosidase, encoded by k141_103_111 or k141_86_170.

Genes: k141_103_111, k141_86_170

Subsystem: Xylan Metabolism